Nitrogen cycle - Lolium perenne (perennial ryegrass)
KEGG pathway lper01310
Organism: Lolium perenne (perennial ryegrass) (Eukaryotes > Plants > Monocots > Grass family)
The steps and any description are KEGG's general ones. This genome's genes are matched to them by orthology.
Class: Pathway map

This map is essentially the same as map00910 Nitrogen metabolism, but an emphasis here is how chemical compounds are transformed as a biogeochemical cycle and how different microorganisms are involved in specific transformation processes represented by KEGG module M numbers. They include: nitrogen fixation of converting atmospheric nitrogen to ammonia by diazotrophs, such as Rhizobium and Klebsiella, nitrification or oxidation of ammonia to nitrite and nitrate by denitrifying bacteria, such as Nitrosospira, denitrification or reduction of nitrate ultimately to molecular nitrogen by denitrifying bacteria, such as Pseudomonas, dissimilatory nitrate reduction from nitrate to ammonia by many bacteria including Enterobacteria, and annamox or anaerobic ammonium oxidation for conversion of nitrite and ammonium ion directly to molecular nitrogen by certain Planctomycetota. In the nitrogen cycle, eukaryotes are involved only in the energy-consuming assimilatory nitrate reduction. More details of organism groups responsible for each transformation step can be viewed from Taxonomy mapping.

Assimilatory nitrate reduction, nitrate => ammonia (module M00531, complete in this genome):
1. Nitrate => Nitrite. Nitrite + NAD+ + H2O <=> Nitrate + NADH + H+ (R00794, EC 1.7.1.1, 1.7.1.2). Catalysed by nitrate reductase (NAD(P)H): 127305997, 127318565. Alternatively: Nitrite + NADP+ + H2O <=> Nitrate + NADPH + H+ (R00796, EC 1.7.1.2, 1.7.1.3). Catalysed by nitrate reductase (NAD(P)H): 127305997, 127318565.
2. Nitrite => Ammonia. Ammonia + 2 H2O + 6 Oxidized ferredoxin <=> Nitrite + 6 Reduced ferredoxin + 6 H+ (R00790, EC 1.7.7.1). Catalysed by ferredoxin-nitrite reductase: 127305933.

Modules complete in this genome:
- Assimilatory nitrate reduction, nitrate => ammonia (M00531)
